One subsystem of m9-EX_glc__D_e10.0-EX_gly_e3.33Context_Model (extrevaro/e-merlin), a genome-scale metabolic model of Escherichia coli str. K-12 substr. MG1655: 5 reactions and 6 genes.
The model file names no subsystems; reactions are grouped by the subsystem or pathway that their identifiers have in BiGG, VMH, KEGG or MetaCyc, so a group may be only a fragment of its pathway.

- ATP C10H12N5O13P3 + L-Isoleucine + TRNA(Ile) → AMP C10H12N5O7P + L-Isoleucyl-tRNA(Ile) + Diphosphate in the cytosol. Isoleucyl-tRNA synthetase (EC 6.1.1.5), encoded by ileS.
- ATP C10H12N5O13P3 + L-Methionine + TRNA(Met) → AMP C10H12N5O7P + L-Methionyl-tRNA (Met) + Diphosphate in the cytosol. Methionyl-tRNA synthetase (EC 6.1.1.10), encoded by metG.
- ATP C10H12N5O13P3 + L-Lysine + TRNA(Lys) → AMP C10H12N5O7P + L-Lysine-tRNA (Lys) + Diphosphate in the cytosol. Lysyl-tRNA synthetase (EC 6.1.1.6), encoded by lysS or lysU.
- Selenophosphate + L-Seryl-tRNA(Sec) → H+ + Phosphate + L-Selenocysteinyl-tRNA(Sec) in the cytosol. Selenocysteine synthase (EC 2.9.1.1), encoded by selA.
- ATP C10H12N5O13P3 + TRNA(Tyr) + L-Tyrosine → AMP C10H12N5O7P + Diphosphate + L-Tyrosyl-tRNA(Tyr) in the cytosol. Tyrosyl-tRNA synthetase (EC 6.1.1.1), encoded by tyrS.

Genes: ileS, metG, lysS, lysU, selA, tyrS

Subsystem: tRNA charging